MetaCyc:NAD de novo biosynthesis I in Arabidopsis thaliana
Subsystem of Model Exported from COBRA Toolbox (emilpaulitz/PCM), a genome-scale metabolic model of Arabidopsis thaliana. It holds 6 reactions and 5 genes.

1. L-aspartate:oxygen oxidoreductase, EC 1.4.3.16
   O2, oxygen + Aspartate → Hydrogen peroxide + iminoaspartate  (chloroplast)

2. Quinolinate synthase, EC 2.5.1.72
   Dihydroxyacetone phosphate + iminoaspartate → 2 H2O, water + Orthophosphate + H+, proton + quinolinate  (chloroplast)

3. deamido-NAD+:L-glutamine amido-ligase (AMP-forming), EC 6.3.5.1
   H2O, water + Adenosine 5-triphosphate + Glutamine + Deamino-NAD+ → NAD+ + Diphosphate, Pyrophosphate + Adenosine 5-monophosphate + Glutamate + H+, proton  (chloroplast)
   Genes: Potri.003G143700 or Potri.001G087400
   Note: Evidence and GPR from Uniprot or BRENDA

4. quinolinic acid phosphoribosyltransferase, EC 2.4.2.19
   2 H+, proton + 5-Phosphoribosyl 1-pyrophosphate + quinolinate → CO2, carbon dioxide + Diphosphate, Pyrophosphate + Nicotinic acid ribonucleotide  (chloroplast)

5. ATP:nicotinamide-nucleotide adenylyltransferase, EC 2.7.7.1, 2.7.7.18
   Adenosine 5-triphosphate + H+, proton + Nicotinic acid ribonucleotide → Diphosphate, Pyrophosphate + Deamino-NAD+  (chloroplast)
   Genes: Potri.005G032300 or Potri.013G021900 or Potri.T047200
   Note: Evidence and GPR from Uniprot or BRENDA

6. deamido-NAD+:ammonia ligase (AMP-forming), EC 6.3.1.5, 6.3.5.1
   Adenosine 5-triphosphate + Ammonia + Deamino-NAD+ → NAD+ + Diphosphate, Pyrophosphate + Adenosine 5-monophosphate + H+, proton  (chloroplast)
   Genes: unknown gene
   Note: Evidence and GPR from Uniprot or BRENDA

Genes: Potri.003G143700, Potri.001G087400, Potri.005G032300, Potri.013G021900, Potri.T047200